Cardiolipin Biosynthesis CL(i-15:0/i-24:0/i-24:0/i-24:0) (PW623567)

Organism: Bos taurus
Category: Metabolic
Propagated by homology from PW520293

Summary:
Cardiolipin (CL) is an important component of the inner mitochondrial membrane where it constitutes about 20% of the total lipid composition. It is essential for the optimal function of numerous enzymes that are involved in mitochondrial energy metabolism (Wikipedia). Cardiolipin biosynthesis occurs mainly in the mitochondria, but there also exists an alternative synthesis route for CDP-diacylglycerol that takes place in the endoplasmic reticulum. This second route may supplement this pathway. All membrane-localized enzymes are coloured dark green in the image. First, dihydroxyacetone phosphate (or glycerone phosphate) from glycolysis is used by the cytosolic enzyme glycerol-3-phosphate dehydrogenase [NAD(+)] to synthesize sn-glycerol 3-phosphate. Second, the mitochondrial outer membrane enzyme glycerol-3-phosphate acyltransferase esterifies an acyl-group to the sn-1 position of sn-glycerol 3-phosphate to form 1-acyl-sn-glycerol 3-phosphate (lysophosphatidic acid or LPA). Third, the enzyme 1-acyl-sn-glycerol-3-phosphate acyltransferase converts LPA into phosphatidic acid (PA or 1,2-diacyl-sn-glycerol 3-phosphate) by esterifying an acyl-group to the sn-2 position of the glycerol backbone. PA is then transferred to the inner mitochondrial membrane to continue cardiolipin synthesis. Fourth, magnesium-dependent phosphatidate cytidylyltransferase catalyzes the conversion of PA into CDP-diacylglycerol. Fifth, CDP-diacylglycerol--glycerol-3-phosphate 3-phosphatidyltransferase synthesizes phosphatidylglycerophosphate (PGP). Sixth, phosphatidylglycerophosphatase and protein-tyrosine phosphatase dephosphorylates PGP to form phosphatidylglycerol (PG). Last, cardiolipin synthase catalyzes the synthesis of cardiolipin by transferring a phosphatidyl group from a second CDP-diacylglycerol to PG. It requires a divalent metal cation cofactor.

Reactions among these elements:
1. Dihydroxyacetone phosphate + NADH => Glycerol 3-phosphate + NAD; catalysed by Glycerol-3-phosphate dehydrogenase [NAD(+)], cytoplasmic (GPD1)
2. Isopentadecanoyl-CoA + Glycerol 3-phosphate => Coenzyme A + LysoPA(i-15:0/0:0); catalysed by Glycerol-3-phosphate acyltransferase

Proteins:
Glycerol-3-phosphate dehydrogenase [NAD(+)], cytoplasmic (GPD1, Q5EA88); Glycerol-3-phosphate dehydrogenase [NAD(+)], cytoplasmic (GPD1, Q2HJE6); Phosphatidate cytidylyltransferase 2 (CDS2, A0JNC1); CDP-diacylglycerol--glycerol-3-phosphate 3-phosphatidyltransferase, mitochondrial (PGS1, Q2KJ28); Glycerol-3-phosphate acyltransferase; 1-Acyl-sn-glycerol-3-phosphate acyltransferase epsilon; Phosphatidylglycerophosphatase and protein-tyrosine phosphatase 1; Cardiolipin synthase

Genes in the diagram:
GPAM, AGPAT4, PTPMT1, CRLS1

Metabolites:
CDP-DG(i-15:0/i-24:0); CDP-DG(i-24:0/i-24:0); Coenzyme A; Cytidine monophosphate; Cytidine triphosphate; Dihydroxyacetone phosphate; Glycerol 3-phosphate; Hydrogen Ion; Isopentadecanoyl-CoA; Isotetracosanoyl-CoA; LysoPA(i-15:0/0:0); NAD; NADH; PG(16:0/16:0); Phosphate; Pyrophosphate; Water